# Glycerolipid metabolism - Helicobacter cetorum MIT 99-5656
KEGG pathway hcm00561
Organism: Helicobacter cetorum MIT 99-5656 (Prokaryotes > Bacteria > Campylobacterota > Helicobacter)
The steps and any description are KEGG's general ones. This genome's genes are matched to them by orthology.
Class: Metabolism > Lipid metabolism

Reactions:
  1-Acyl-sn-glycerol 3-phosphate => Phosphatidate. Phosphatidate + CoA <=> 1-Acyl-sn-glycerol 3-phosphate + Acyl-CoA (R02241, EC 2.3.1.51). Catalysed by 1-acyl-sn-glycerol-3-phosphate acyltransferase: HCD_04255.
  Acyl phosphate + sn-Glycerol 3-phosphate => 1-Acyl-sn-glycerol 3-phosphate. Acyl phosphate + sn-Glycerol 3-phosphate <=> 1-Acyl-sn-glycerol 3-phosphate + Orthophosphate (R12241, EC 2.3.1.275). Catalysed by acyl phosphate:glycerol-3-phosphate acyltransferase: HCD_04505.
  1,2-Diacyl-sn-glycerol => Phosphatidate. ATP + 1,2-Diacyl-sn-glycerol <=> ADP + Phosphatidate (R02240, EC 2.7.1.107). Catalysed by diacylglycerol kinase (ATP): HCD_05140.
  Glycerol <=> D-Glyceraldehyde. Glycerol + NADP+ <=> D-Glyceraldehyde + NADPH + H+ (R01041, EC 1.1.1.2). Catalysed by alcohol dehydrogenase (NADP+): HCD_07980, HCD_04750.
  Acyl-[acyl-carrier protein] => Acyl phosphate. Acyl-[acyl-carrier protein] + Orthophosphate <=> Acyl phosphate + Acyl-carrier protein (R12240, EC 2.3.1.274). Catalysed by phosphate acyltransferase: HCD_00260.
